Generated from BioCyc Pathway/Genome Database (bernardnguyen/RetSynth): PWYG-321, PWY-6113 (part 2 of 2)
Organism: an organism or community that the file does not name
177 reactions and 41 genes.

92. C86-cis-keto-mycolate O-mycolyltransferase (RXN1G-291)
   a C86-cis-keto-mycolate-[pks13] + D-mannopyranosyl-1-phosphoheptaprenol -> 6-O-cis-keto-mycolyl-beta-D-mannopyranosyl-1-phosphoheptaprenol + polyketide synthase PKS13  (CCO-CYTOSOL)
   Genes: Rv3802c

93. 6-O-cis-keto-mycolyl-trehalose O-mycolyltransferase (RXN1G-810)
   6-O-cis-keto-mycolyl-beta-D-mannopyranosyl-1-phosphoheptaprenol + alpha,alpha-trehalose 6-phosphate -> 6-O-cis-keto-mycolyl-trehalose 6-phosphate + D-mannopyranosyl-1-phosphoheptaprenol  (CCO-CYTOSOL)
   Genes: Rv1228

94. C87-trans-mycolate O-mycolyltransferase (RXN1G-290)
   a C86-trans-methoxy-mycolate-[pks13] + D-mannopyranosyl-1-phosphoheptaprenol -> 6-O-trans-methoxy-mycolyl-beta-D-mannopyranosyl-1-phosphoheptaprenol + polyketide synthase PKS13  (CCO-CYTOSOL)
   Genes: Rv3802c

95. 6-O-trans-methoxy-mycolyl-trehalose O-mycolyltransferase (RXN1G-809)
   6-O-trans-methoxy-mycolyl-beta-D-mannopyranosyl-1-phosphoheptaprenol + alpha,alpha-trehalose 6-phosphate -> 6-O-trans-methoxy-mycolyl-trehalose 6-phosphate + D-mannopyranosyl-1-phosphoheptaprenol  (CCO-CYTOSOL)
   Genes: Rv1228

96. 6-O-trans-methoxy-mycolyl-trehalose-6-phosphatase (RXN1G-1437), EC 3.1.3.12
   6-O-trans-methoxy-mycolyl-trehalose 6-phosphate + H2O -> trehalose-trans-methoxy-mono-mycolate + phosphate  (CCO-CYTOSOL)
   Genes: (Rv3400) or (Rv2006)

97. trehalose-trans-methoxy-mono-mycolate transport (RXN1G-472), EC 3.6.3.-
   trehalose-trans-methoxy-mono-mycolate [CCO-CYTOSOL] + ATP [CCO-CYTOSOL] + H2O [CCO-CYTOSOL] -> trehalose-trans-methoxy-mono-mycolate [CCO-PERI-BAC] + ADP [CCO-CYTOSOL] + phosphate [CCO-CYTOSOL] + H+ [CCO-CYTOSOL]
   Genes: Rv1273c

98. trehalose-trans-methoxy-mono-mycolate O-mycolyltransferase (RXN1G-1150), EC 2.3.1.-
   2 trehalose-trans-methoxy-mono-mycolate -> trehalose-trans-methoxy-di-mycolate + alpha,alpha-trehalose  (CCO-PERI-BAC)
   Genes: (Rv0129c) or (Rv1886c) or (Rv3804c)

99. alpha-meroacyl-AMP transferase (RXN1G-181), EC 2.3.1.-
   a C52-alpha-meroacyl-adenylate + 2-carboxy-cerotoyl-CoA + polyketide synthase PKS13 -> a 3-oxo-C78-alpha-mycolate-[pks13] + AMP + CoA + CO2  (CCO-CYTOSOL)
   Genes: Rv3800c

100. 3-oxo-C78-alpha-mycolate-reductase (RXN1G-1486), EC 1.1.-.-
   a 3-oxo-C78-alpha-mycolate-[pks13] + a reduced electron acceptor -> a C78-alpha-mycolate-[pks13] + an oxidized electron acceptor  (CCO-CYTOSOL)
   Genes: Rv2509

101. trans-keto-meroacyl-AMP transferase (RXN1G-297), EC 2.3.1.-
   a trans-keto-meroacyl-adenylate + 2-carboxy-cerotoyl-CoA + polyketide synthase PKS13 -> a 3-oxo-C87-trans-keto-mycolate-[pks13] + CO2 + CoA + AMP  (CCO-CYTOSOL)
   Genes: Rv3800c

102. 3-oxo-C87-trans-keto-mycolate reductase (RXN1G-1530), EC 1.1.-.-
   a 3-oxo-C87-trans-keto-mycolate-[pks13] + a reduced electron acceptor -> a C87-trans-keto-mycolate-[pks13] + an oxidized electron acceptor  (CCO-CYTOSOL)
   Genes: Rv2509

103. cis-methoxy-meroacyl-AMP transferase (RXN1G-98), EC 2.3.1.-
   a cis-methoxy-meroacyl-adenylate + 2-carboxy-cerotoyl-CoA + polyketide synthase PKS13 -> a 3-oxo-C85-cis-methoxy-mycolate-[pks13] + CoA + AMP + CO2  (CCO-CYTOSOL)
   Genes: Rv3800c

104. cis-keto-meroacyl-AMP transferase (RXN1G-296), EC 2.3.1.-
   a cis-keto-meroacyl-adenylate + 2-carboxy-cerotoyl-CoA + polyketide synthase PKS13 -> a 3-oxo-C86-cis-keto-mycolate-[pks13] + CO2 + CoA + AMP  (CCO-CYTOSOL)
   Genes: Rv3800c

105. 3-oxo-C86-cis-keto-mycolate-reductase (RXN1G-1529), EC 1.1.-.-
   a 3-oxo-C86-cis-keto-mycolate-[pks13] + a reduced electron acceptor -> a C86-cis-keto-mycolate-[pks13] + an oxidized electron acceptor  (CCO-CYTOSOL)
   Genes: Rv2509

106. trans-methoxy-meroacyl-AMP transferase (RXN1G-295), EC 2.3.1.-
   a trans-methoxy-meroacyl-adenylate + 2-carboxy-cerotoyl-CoA + polyketide synthase PKS13 -> a 3-oxo-C86-trans-methoxy-mycolate-[pks13] + CO2 + CoA + AMP  (CCO-CYTOSOL)
   Genes: Rv3800c

107. 6-O-cis-keto-mycolyl-trehalose-6-phosphatase (RXN1G-1438), EC 3.1.3.12
   6-O-cis-keto-mycolyl-trehalose 6-phosphate + H2O -> trehalose-cis-keto-mono-mycolate + phosphate  (CCO-CYTOSOL)
   Genes: (Rv3400) or (Rv2006)

108. trehalose-cis-keto-mono-mycolate transport (RXN1G-473), EC 3.6.3.-
   trehalose-cis-keto-mono-mycolate [CCO-CYTOSOL] + ATP [CCO-CYTOSOL] + H2O [CCO-CYTOSOL] -> trehalose-cis-keto-mono-mycolate [CCO-PERI-BAC] + ADP [CCO-CYTOSOL] + phosphate [CCO-CYTOSOL] + H+ [CCO-CYTOSOL]
   Genes: Rv1273c

109. trehalose-cis-keto-mono-mycolate O-mycolyltransferase (RXN1G-1151), EC 2.3.1.-
   2 trehalose-cis-keto-mono-mycolate -> trehalose-cis-keto-di-mycolate + alpha,alpha-trehalose  (CCO-PERI-BAC)
   Genes: (Rv0129c) or (Rv1886c) or (Rv3804c)

110. 6-O-mycolyl-trehalose-6-phosphatase (RXN1G-1435), EC 3.1.3.12
   6-O-alpha-mycolyl-trehalose 6-phosphate + H2O -> alpha, alpha'-trehalose 6-alpha-mycolate + phosphate  (CCO-CYTOSOL)
   Genes: (Rv3400) or (Rv2006)

111. trehalose-mono-mycolate transport (RXN1G-137), EC 3.6.3.-
   alpha, alpha'-trehalose 6-alpha-mycolate [CCO-CYTOSOL] + ATP [CCO-CYTOSOL] + H2O [CCO-CYTOSOL] -> alpha, alpha'-trehalose 6-alpha-mycolate [CCO-PERI-BAC] + ADP [CCO-CYTOSOL] + phosphate [CCO-CYTOSOL] + H+ [CCO-CYTOSOL]
   Genes: Rv1273c

112. RXN1G-874, EC 2.3.1.122
   2 alpha, alpha'-trehalose 6-alpha-mycolate -> alpha, alpha'-trehalose 6,6'-bismycolate + alpha,alpha-trehalose  (CCO-CYTOSOL)
   Genes: () or (Rv0129c) or (Rv1886c) or (Rv3804c)

113. 6-O-trans-keto-mycolyl-trehalose-6-phosphatase (RXN1G-1439), EC 3.1.3.12
   6-O-trans-keto-mycolyl-trehalose 6-phosphate + H2O -> trehalose-trans-keto-mono-mycolate + phosphate  (CCO-CYTOSOL)
   Genes: (Rv3400) or (Rv2006)

114. trehalose-trans-keto-mono-mycolate O-mycolyltransferase (RXN1G-1152), EC 2.3.1.-
   2 trehalose-trans-keto-mono-mycolate -> trehalose-trans-keto-di-mycolate + alpha,alpha-trehalose  (CCO-CYTOSOL)
   Genes: (Rv0129c) or (Rv1886c) or (Rv3804c)

115. trehalose-trans-keto-mono-mycolate transport (RXN1G-474), EC 3.6.3.-
   trehalose-trans-keto-mono-mycolate [CCO-CYTOSOL] + ATP [CCO-CYTOSOL] + H2O [CCO-CYTOSOL] -> trehalose-trans-keto-mono-mycolate [CCO-PERI-BAC] + ADP [CCO-CYTOSOL] + phosphate [CCO-CYTOSOL] + H+ [CCO-CYTOSOL]
   Genes: Rv1273c

116. 6-O-cis-methoxy-mycolyl-trehalose-6-phosphatase (RXN1G-1436), EC 3.1.3.12
   6-O-cis-methoxy-mycolyl-trehalose 6-phosphate + H2O -> trehalose-cis-methoxy-mono-mycolate + phosphate  (CCO-CYTOSOL)
   Genes: (Rv3400) or (Rv2006)

117. trehalose-cis-methoxy-mono-mycolate transport (RXN1G-470), EC 3.6.3.-
   trehalose-cis-methoxy-mono-mycolate [CCO-CYTOSOL] + ATP [CCO-CYTOSOL] + H2O [CCO-CYTOSOL] -> trehalose-cis-methoxy-mono-mycolate [CCO-PERI-BAC] + ADP [CCO-CYTOSOL] + phosphate [CCO-CYTOSOL] + H+ [CCO-CYTOSOL]
   Genes: Rv1273c

118. trehalose-cis-methoxy-mono-mycolate O-mycolyltransferase (RXN1G-1149), EC 2.3.1.-
   2 trehalose-cis-methoxy-mono-mycolate -> trehalose-cis-methoxy-di-mycolate + alpha,alpha-trehalose  (CCO-PERI-BAC)
   Genes: (Rv0129c) or (Rv1886c) or (Rv3804c)

119. trans-delta20-39-hydroxy-40-methyl-C60:1-[acp] reductase (RXN1G-3667)
   a trans-delta20-39-oxo-40-methyl-C60:1-[acp] -> a trans-keto-C61-meroacyl-[acp]  (CCO-CYTOSOL)
   Genes: RV0503c

120. trans-keto-C61-meroacyl-[acp] synthetase (RXN1G-4143), EC 6.2.1.-
   a trans-keto-C61-meroacyl-[acp] + ATP + H2O -> a trans-keto-meroacyl-adenylate + diphosphate + a holo-[acyl-carrier protein]  (CCO-CYTOSOL)
   Genes: Rv3801c

121. cis-delta21-39-hydroxy-40-methyl-C59:1-[acp] reductase (RXN1G-3641), EC 2.1.1.79
   a cis-delta21-39-oxo-40-methyl-C59:1-[acp] + S-adenosyl-L-methionine -> a cis-keto-C60-meroacyl-[acp] + S-adenosyl-L-homocysteine + H+  (CCO-CYTOSOL)
   Genes: RV0644c

122. cis-keto-C60-meroacyl-[acp] synthetase (RXN1G-4142), EC 6.2.1.-
   a cis-keto-C60-meroacyl-[acp] + ATP + H2O -> a cis-keto-meroacyl-adenylate + diphosphate + a holo-[acyl-carrier protein]  (CCO-CYTOSOL)
   Genes: Rv3801c

123. cis-delta21-39-hydroxy-40-methyl-C59:1-[acp] synthase (RXN1G-3660), EC 2.1.1.-
   a cis-delta21-39-hydroxy-40-methyl-C59:1-[acp] + S-adenosyl-L-methionine -> a trans-delta20-39-hydroxy-40-methyl-C60:1-[acp] + S-adenosyl-L-homocysteine + H+  (CCO-CYTOSOL)
   Genes: RV0645C

124. cis,cis-delta19-37-C56:2-[acp] reductase (RXN1G-2527), EC 2.1.1.-
   a cis,cis-delta19-37-C56:2-[acp] + S-adenosyl-L-methionine + H2O -> a cis-delta19-37-hydroxy-38-methyl-C57:1-[acp] + S-adenosyl-L-homocysteine + H+  (CCO-CYTOSOL)
   Genes: RV0642C

125. cis-delta19-37-hydroxy-38-methyl-C57:1-[acp] reductase (RXN1G-3232), EC 2.1.1.-
   a cis-delta19-37-hydroxy-38-methyl-C57:1-[acp] + S-adenosyl-L-methionine -> a trans-delta18-37-hydroxy-20,38-dimethyl-C58:1-[acp] + S-adenosyl-L-homocysteine + H+  (CCO-CYTOSOL)
   Genes: RV0645C

126. RXN-15342, EC 2.1.1.-
   a trans-delta18-37-hydroxy-20,38-dimethyl-C58:1-[acp] + S-adenosyl-L-methionine -> a trans-delta18-37-methoxy-20,38-dimethyl-C58:1-[acp] + S-adenosyl-L-homocysteine + H+  (CCO-CYTOSOL)
   Genes: RV0643c

127. trans-delta18-37-hydroxy-38-methyl-C58:1-[acp] reductase (RXN1G-3256), EC 2.1.1.-
   a trans-delta18-37-methoxy-20,38-dimethyl-C58:1-[acp] + S-adenosyl-L-methionine -> a trans-methoxy-C60-meroacyl-[acp] + S-adenosyl-L-homocysteine + H+  (CCO-CYTOSOL)
   Genes: RV0503c

128. trans-methoxy-C60-meroacyl-[acp] synthetase (RXN1G-4141), EC 6.2.1.-
   a trans-methoxy-C60-meroacyl-[acp] + ATP + H2O -> a trans-methoxy-meroacyl-adenylate + diphosphate + a holo-[acyl-carrier protein]  (CCO-CYTOSOL)
   Genes: Rv3801c

129. RXN-15340, EC 2.1.1.-
   a cis-delta19-37-hydroxy-38-methyl-C57:1-[acp] + S-adenosyl-L-methionine -> a cis-delta19-37-methoxy-38-methyl-C57:1-[acp] + S-adenosyl-L-homocysteine + H+  (CCO-CYTOSOL)
   Genes: RV0643c

130. cis-delta19-37-hydroxy-38-methyl-C57:1-[acp] reductase (RXN1G-2544), EC 2.1.1.79
   a cis-delta19-37-methoxy-38-methyl-C57:1-[acp] + S-adenosyl-L-methionine -> a cis-methoxy-C59-meroacyl-[acp] + S-adenosyl-L-homocysteine + H+  (CCO-CYTOSOL)
   Genes: RV0644c

131. cis-methoxy-C59-meroacyl-[acp] synthetase (RXN1G-4140), EC 6.2.1.-
   a cis-methoxy-C59-meroacyl-[acp] + ATP + H2O -> a cis-methoxy-meroacyl-adenylate + diphosphate + a holo-[acyl-carrier protein]  (CCO-CYTOSOL)
   Genes: Rv3801c

132. trans-delta2-cis-delta15-C34:2-[acyl-carrier protein] isomerase (RXN1G-674), EC 5.3.3.14
   a trans-delta2-cis-delta15-C34:2-[acp] -> a cis,cis-delta3,15-C34:2-[acp]  (CCO-CYTOSOL)
   Genes: (Rv1142c) or (Rv1141c)

133. cis,cis-delta5,17-3-oxo-C36:2-[acyl-carrier protein] synthase (RXN1G-202)
   a cis,cis-delta3,15-C34:2-[acp] + a malonyl-[acp] + H+ -> a cis,cis-delta5,17-3-oxo-C36:2-[acp] + a holo-[acyl-carrier protein] + CO2  (CCO-CYTOSOL)
   Genes: Rv2246

134. cis,cis-delta5,17-3-oxo-C36:2-[acyl-carrier protein] reductase (RXN1G-408)
   a cis,cis-delta5,17-3-oxo-C36:2-[acp] + NADPH + H+ -> a cis,cis-delta5,17-3-hydroxyC36:2[acp] + NADP+  (CCO-CYTOSOL)
   Genes: RV1483

135. cis,cis-delta5,17-3-hydroxyC36:2-[acyl-carrier protein] dehydratase (RXN1G-464)
   a cis,cis-delta5,17-3-hydroxyC36:2[acp] -> a trans-delta2-cis,cis-5,17-C36:3-[acp] + H2O  (CCO-CYTOSOL)
   Genes: Rv0635 and RV0636

136. trans-delta2-cis,cis-5,17-C36:3-[acyl-carrier protein] reductase (RXN1G-193)
   a trans-delta2-cis,cis-5,17-C36:3-[acp] + NADH + H+ -> a cis,cis-delta5,17-C36:2-[acp] + NAD+  (CCO-CYTOSOL)
   Genes: RV1484

137. cis,cis-delta7,19-3-oxo-C38:2-[acyl-carrier protein] synthase (RXN1G-89)
   a cis,cis-delta5,17-C36:2-[acp] + a malonyl-[acp] + H+ -> a cis,cis-delta7,19-3-oxo-C38:2-[acp] + a holo-[acyl-carrier protein] + CO2  (CCO-CYTOSOL)
   Genes: Rv2246

138. cis,cis-delta7,19-3-oxo-C38:2-[acyl-carrier protein] reductase (RXN1G-262)
   a cis,cis-delta7,19-3-oxo-C38:2-[acp] + NADPH + H+ -> a cis,cis-delta7,19-3-hydroxyC38:2-[acp] + NADP+  (CCO-CYTOSOL)
   Genes: RV1483

139. cis,cis-delta7,19-3-hydroxyC38:2-[acyl-carrier protein] dehydratase (RXN1G-308)
   a cis,cis-delta7,19-3-hydroxyC38:2-[acp] -> a trans-delta2-cis-cis-delta7-19-C38:3-[acp] + H2O  (CCO-CYTOSOL)
   Genes: Rv0635 and RV0636

140. trans-delta2-cis-cis-delta7-19-C38:3-[acyl-carrier protein] reductase (RXN1G-339)
   a trans-delta2-cis-cis-delta7-19-C38:3-[acp] + NADH + H+ -> a cis,cis-delta7,19-C38:2-[acp] + NAD+  (CCO-CYTOSOL)
   Genes: RV1484

141. cis,cis-delta9,21-3-oxo-C40:2-[acyl-carrier protein] synthase (RXN1G-172)
   a cis,cis-delta7,19-C38:2-[acp] + a malonyl-[acp] + H+ -> a cis,cis-delta9,21-3-oxo-C40:2-[acp] + a holo-[acyl-carrier protein] + CO2  (CCO-CYTOSOL)
   Genes: Rv2246

142. cis,cis-delta9,21-3-oxo-C40:2-[acyl-carrier protein] reductase (RXN1G-252)
   a cis,cis-delta9,21-3-oxo-C40:2-[acp] + NADPH + H+ -> a cis,cis-delta9,21-3-hydroxyC40:2-[acp] + NADP+  (CCO-CYTOSOL)
   Genes: RV1483

143. cis,cis-delta9,21-3-hydroxyC40:2-[acyl-carrier protein] dehydratase (RXN1G-309)
   a cis,cis-delta9,21-3-hydroxyC40:2-[acp] -> a trans-delta2-cis,cis-9,21-C40:3-[acp] + H2O  (CCO-CYTOSOL)
   Genes: Rv0635 and RV0636

144. trans-delta2-cis,cis-9,21-C40:3-[acyl-carrier protein] reductase (RXN1G-509)
   a trans-delta2-cis,cis-9,21-C40:3-[acp] + NADH + H+ -> a cis,cis-delta9,21-C40:2-[acp] + NAD+  (CCO-CYTOSOL)
   Genes: RV1484

145. cis,cis-delta11,23-3-oxo-C42:2-[acyl-carrier protein] synthase (RXN1G-580)
   a cis,cis-delta9,21-C40:2-[acp] + a malonyl-[acp] + H+ -> a cis,cis-delta11,23-3-oxo-C42:2-[acp] + a holo-[acyl-carrier protein] + CO2  (CCO-CYTOSOL)
   Genes: Rv2246

146. cis,cis-delta11,23-3-oxo-C42:2-[acyl-carrier protein] reductase (RXN1G-637)
   a cis,cis-delta11,23-3-oxo-C42:2-[acp] + NADPH + H+ -> a cis,cis-delta11,23-3-hydroxyC42:2-[acp] + NADP+  (CCO-CYTOSOL)
   Genes: RV1483

147. cis,cis-delta11,23-3-hydroxyC42:2-[acyl-carrier protein] dehydratase (RXN1G-127)
   a cis,cis-delta11,23-3-hydroxyC42:2-[acp] -> a trans-delta2-cis,cis-delta11,23-C42:3-[acp] + H2O  (CCO-CYTOSOL)
   Genes: Rv0635 and RV0636

148. trans-delta2-cis,cis-delta11,23-C42:3-[acyl-carrier protein] reductase (RXN1G-196)
   a trans-delta2-cis,cis-delta11,23-C42:3-[acp] + NADH + H+ -> a cis,cis-delta11,23-C42:2-[acp] + NAD+  (CCO-CYTOSOL)
   Genes: RV1484

149. cis,cis-delta13,25-3-oxo-C44:2-[acyl-carrier protein] synthase (RXN1G-32)
   a cis,cis-delta11,23-C42:2-[acp] + a malonyl-[acp] + H+ -> a cis,cis-delta13,25-3-oxo-C44:2-[acp] + a holo-[acyl-carrier protein] + CO2  (CCO-CYTOSOL)
   Genes: Rv2246

150. cis,cis-delta13,25-3-oxo-C44:2-[acyl-carrier protein] reductase (RXN1G-203)
   a cis,cis-delta13,25-3-oxo-C44:2-[acp] + NADPH + H+ -> a cis,cis-delta13,25-3-hydroxyC44:2-[acp] + NADP+  (CCO-CYTOSOL)
   Genes: RV1483

151. 3-cis,cis-delta13,25-3-hydroxyC44:2-[acyl-carrier protein] dehydratase (RXN1G-294)
   a cis,cis-delta13,25-3-hydroxyC44:2-[acp] -> a trans-delta2-cis,cis-delta13,25-C44:3-[acp] + H2O  (CCO-CYTOSOL)
   Genes: RV0636 and Rv0637

152. trans-delta2-cis,cis-delta13,25-C44:3-[acyl-carrier protein] reductase (RXN1G-337)
   a trans-delta2-cis,cis-delta13,25-C44:3-[acp] + NADH + H+ -> a cis,cis-delta13,25-C44:2-[acp] + NAD+  (CCO-CYTOSOL)
   Genes: RV1484

153. cis,cis-delta15,27-3-oxo-C46:2-[acyl-carrier protein] synthase (RXN1G-424)
   a cis,cis-delta13,25-C44:2-[acp] + a malonyl-[acp] + H+ -> a cis,cis-delta15,27-3-oxo-C46:2-[acp] + a holo-[acyl-carrier protein] + CO2  (CCO-CYTOSOL)
   Genes: Rv2246

154. cis,cis-delta15,27-3-oxo-C46:2-[acyl-carrier protein] reductase (RXN1G-481)
   a cis,cis-delta15,27-3-oxo-C46:2-[acp] + NADPH + H+ -> a cis,cis-delta15,27-3-hydroxyC46:2-[acp] + NADP+  (CCO-CYTOSOL)
   Genes: RV1483

155. 3-cis,cis-delta15,27-3-hydroxyC46:2-[acyl-carrier protein] dehydratase (RXN1G-554)
   a cis,cis-delta15,27-3-hydroxyC46:2-[acp] -> a trans-delta2-cis,cis-delta15,27-C46:3-[acp] + H2O  (CCO-CYTOSOL)
   Genes: RV0636 and Rv0637

156. trans-delta2-cis,cis-delta15,27-C46:3-[acyl-carrier protein] reductase (RXN1G-607)
   a trans-delta2-cis,cis-delta15,27-C46:3-[acp] + NADH + H+ -> a cis,cis-delta15,27-C46:2-[acp] + NAD+  (CCO-CYTOSOL)
   Genes: RV1484

157. cis,cis-delta17,29-3-oxo-C48:2-[acyl-carrier protein] synthase (RXN1G-660)
   a cis,cis-delta15,27-C46:2-[acp] + a malonyl-[acp] + H+ -> a cis,cis-delta17,29-3-oxo-C48:2-[acp] + a holo-[acyl-carrier protein] + CO2  (CCO-CYTOSOL)
   Genes: Rv2246

158. cis,cis-delta17,29-3-oxo-C48:2-[acyl-carrier protein] reductase (RXN1G-717)
   a cis,cis-delta17,29-3-oxo-C48:2-[acp] + NADPH + H+ -> a cis,cis-delta17,29-3-hydroxyC48:2-[acp] + NADP+  (CCO-CYTOSOL)
   Genes: RV1483

159. 3-cis,cis-delta17,29-3-hydroxyC48:2-[acyl-carrier protein] dehydratase (RXN1G-760)
   a cis,cis-delta17,29-3-hydroxyC48:2-[acp] -> a trans-delta2-cis,cis-delta17,29-C48:3-[acp] + H2O  (CCO-CYTOSOL)
   Genes: RV0636 and Rv0637

160. trans-delta2-cis,cis-delta17,29-C48:3-[acyl-carrier protein] reductase (RXN1G-820)
   a trans-delta2-cis,cis-delta17,29-C48:3-[acp] + NADH + H+ -> a cis,cis-delta17,29-C48:2-[acp] + NAD+  (CCO-CYTOSOL)
   Genes: RV1484

161. cis,cis-delta19,31-3-oxo-C50:2-[acyl-carrier protein] synthase (RXN1G-883)
   a cis,cis-delta17,29-C48:2-[acp] + a malonyl-[acp] + H+ -> a cis,cis-delta19,31-3-oxo-C50:2-[acp] + a holo-[acyl-carrier protein] + CO2  (CCO-CYTOSOL)
   Genes: Rv2246

162. cis,cis-delta19,31-3-oxo-C50:2-[acyl-carrier protein] reductase (RXN1G-951)
   a cis,cis-delta19,31-3-oxo-C50:2-[acp] + NADPH + H+ -> a cis,cis-delta19,31-3-hydroxyC50:2-[acp] + NADP+  (CCO-CYTOSOL)
   Genes: RV1483

163. 3-cis,cis-delta19,31-3-hydroxyC50:2-[acyl-carrier protein] dehydratase (RXN1G-1004)
   a cis,cis-delta19,31-3-hydroxyC50:2-[acp] -> a trans-delta2-cis,cis-delta19,31-C50:3-[acp] + H2O  (CCO-CYTOSOL)
   Genes: RV0636 and Rv0637

164. trans-delta2-cis,cis-delta19,31-C50:3-[acyl-carrier protein] reductase (RXN1G-1057)
   a trans-delta2-cis,cis-delta19,31-C50:3-[acp] + NADH + H+ -> a cis,cis-delta19,31-C50:2-[acp] + NAD+  (CCO-CYTOSOL)
   Genes: RV1484

165. cis,cis-delta19,31-C50:2-[acp] reductase (RXN1G-45), EC 2.1.1.-
   a cis,cis-delta19,31-C50:2-[acp] + 2 S-adenosyl-L-methionine -> a C52-alpha-meroacyl-[acp] + 2 S-adenosyl-L-homocysteine + 2 H+  (CCO-CYTOSOL)
   Genes: (Rv0470c) or (RV0644c)

166. C52-alpha-meroacyl-[acp] synthetase (RXN1G-3993), EC 6.2.1.-
   a C52-alpha-meroacyl-[acp] + ATP + H2O -> a C52-alpha-meroacyl-adenylate + diphosphate + a holo-[acyl-carrier protein]  (CCO-CYTOSOL)
   Genes: Rv3801c

167. trans-docos-2-enoyl-[acyl-carrier protein] reductase (NADPH, B-specific) (RXN1G-488), EC 1.3.1.9
   a trans-docos-2-enoyl-[acp] + NADH + H+ -> a behenoyl-[acp] + NAD+  (CCO-CYTOSOL)
   Genes: (rv2524c) or (G-10792) or (b1288) or (SP_0419) or (G-15301)

168. 3-oxo-lignoceroyl-[acyl-carrier protein] synthase (RXN1G-499), EC 2.3.1.41
   a behenoyl-[acp] + malonyl-CoA + H+ -> a 3-oxo-lignoceroyl-[acp] + CO2 + CoA  (CCO-CYTOSOL)
   Genes: rv2524c

169. 3-oxo-lignoceroyl-[acyl-carrier protein] reductase (RXN1G-508), EC 1.1.1.100
   a 3-oxo-lignoceroyl-[acp] + NADPH + H+ -> a (3R)-3-hydroxylignoceroyl-[acp] + NADP+  (CCO-CYTOSOL)
   Genes: (rv2524c) or (HS09992) or (YPL231W) or (AT1G24360) or (G-12256) or (b1093)

170. 3-hydroxylignoceroyl-[acyl-carrier protein] dehydratase (RXN1G-517), EC 4.2.1.59
   a (3R)-3-hydroxylignoceroyl-[acp] -> a trans-tetracos-2-enoyl-[acp] + H2O  (CCO-CYTOSOL)
   Genes: (rv2524c) or () or (b0180) or (b0954)

171. trans-tetracos-2-enoyl-[acyl-carrier protein] reductase (RXN1G-526), EC 1.3.1.9
   a trans-tetracos-2-enoyl-[acp] + NADH + H+ -> a lignoceroyl-[acp] + NAD+  (CCO-CYTOSOL)
   Genes: (rv2524c) or (G-10792) or (b1288) or (SP_0419) or (G-15301)

172. RXN-10059, EC 2.3.1.41
   a lignoceroyl-[acp] + malonyl-CoA + H+ -> a 3-oxo-cerotoyl-[acp] + CoA + CO2  (CCO-CYTOSOL)
   Genes: rv2524c

173. RXN-10060, EC 1.1.1.100
   a 3-oxo-cerotoyl-[acp] + NADPH + H+ -> a (3R)-3-hydroxycerotoyl-[acp] + NADP+  (CCO-CYTOSOL)
   Genes: (rv2524c) or (HS09992) or (YPL231W) or (AT1G24360) or (G-12256) or (b1093)

174. 3-hydroxycerotyl-[acp] dehydrase (RXN-10061), EC 4.2.1.59
   a (3R)-3-hydroxycerotoyl-[acp] -> a trans-hexacos-2-enoyl-[acp] + H2O  (CCO-CYTOSOL)
   Genes: (rv2524c) or () or (b0180) or (b0954)

175. trans-hexacos-2-enoyl-[acp] reductase (RXN-10062), EC 1.3.1.9
   a trans-hexacos-2-enoyl-[acp] + NADH + H+ -> a cerotoyl-[acp] + NAD+  (CCO-CYTOSOL)
   Genes: (rv2524c) or (G-10792) or (b1288) or (SP_0419) or (G-15301)

176. cerotoyl-[acyl-carrier protein] reductase (RXN1G-536), EC 2.3.1.-
   a cerotoyl-[acp] + CoA -> cerotoyl-CoA + a holo-[acyl-carrier protein]  (CCO-CYTOSOL)
   Genes: rv2524c

177. cerotoyl-CoA carboxylase (RXN1G-4355), EC 6.4.1.3
   ATP + cerotoyl-CoA + hydrogencarbonate -> 2-carboxy-cerotoyl-CoA + ADP + phosphate + H+  (CCO-CYTOSOL)
   Genes: (Rv3280) or (Rv3799c)